Eubacterium_SEED_model (itsamit/BovineGut): Fatty acid elongation
Organism: an organism or community that the file does not name
6 reactions and 2 genes.
The model file names no subsystems; reactions are grouped by the subsystem or pathway that their identifiers have in BiGG, VMH, KEGG or MetaCyc, so a group may be only a fragment of its pathway.

1. Hexanoyl-CoA:acetyl-CoA C-acyltransferase, EC 2.3.1.16
   Acetyl-CoA + Hexanoyl-CoA ⇌ CoA + 3-Oxooctanoyl-CoA  (cytosol_0)
   Genes: fig|6666666.1032887.peg.3546 or fig|6666666.1032887.peg.4103

2. Octanoyl-CoA:acetyl-CoA C-acyltransferase, EC 2.3.1.16
   Acetyl-CoA + Octanoyl-CoA ⇌ CoA + 3-Oxodecanoyl-CoA  (cytosol_0)
   Genes: fig|6666666.1032887.peg.3546 or fig|6666666.1032887.peg.4103

3. myristoyl-CoA:acetylCoA C-myristoyltransferase, EC 2.3.1.155, 2.3.1.16
   Acetyl-CoA + Myristoyl-CoA ⇌ CoA + 3-Oxopalmitoyl-CoA  (cytosol_0)
   Genes: fig|6666666.1032887.peg.3546 or fig|6666666.1032887.peg.4103

4. Decanoyl-CoA:acetyl-CoA C-acyltransferase, EC 2.3.1.16
   Acetyl-CoA + Decanoyl-CoA ⇌ CoA + 3-Oxododecanoyl-CoA  (cytosol_0)
   Genes: fig|6666666.1032887.peg.4103 or fig|6666666.1032887.peg.3546

5. butanoyl CoA acetyl CoA C butanoyltransferase, EC 2.3.1.16, 2.3.1.9
   Acetyl-CoA + Butyryl-CoA → CoA + 3-Oxohexanoyl-CoA  (cytosol_0)
   Genes: fig|6666666.1032887.peg.4103 or fig|6666666.1032887.peg.3546 or fig|6666666.1032887.peg.3546 or fig|6666666.1032887.peg.4103 Closed in the default model.

6. Lauroyl-CoA:acetyl-CoA C-acyltransferase, EC 2.3.1.16
   Acetyl-CoA + Lauroyl-CoA ⇌ CoA + 3-Oxotetradecanoyl-CoA  (cytosol_0)
   Genes: fig|6666666.1032887.peg.3546 or fig|6666666.1032887.peg.4103

Genes: fig|6666666.1032887.peg.3546, fig|6666666.1032887.peg.4103